One subsystem of 1282.4634 (emmamglass/PATHGENN), a genome-scale metabolic model of Staphylococcus epidermidis: 7 reactions and 8 genes.
The model file names no subsystems; reactions are grouped by the subsystem or pathway that their identifiers have in BiGG, VMH, KEGG or MetaCyc, so a group may be only a fragment of its pathway.
Identifiers like kpd:CW740_09975 are KEGG genes, often of other species, which seem to stand in for this genome's matching genes.

- S-Adenosyl-L-methionine + Malonyl-CoA <-> Malonyl-CoA methyl ester + S-Adenosyl-homocysteine in the cytosol. S-Adenosyl-L-Methionine:Malonyl-Coa O-Methyltransferase (EC 2.1.1.197), encoded by kpd:CW740_09975.
- Pimelate + ATP + CoA -> Pimeloyl-CoA + PPi + AMP + H+ in the cytosol. 6-Carboxyhyxanoate:CoA ligase (AMP-forming) (EC 6.2.1.14), encoded by sep:SE0182.
- Pimeloyl-CoA + L-Alanine + H+ <-> 8-Amino-7-oxononanoate + CoA + CO2 in the cytosol. 6-Carboxyhexanoyl-Coa:L-Alanine C-Carboxyhexanoyltransferase (Decarboxylating) (EC 2.3.1.47), encoded by sepp:SEB_00112.
- S-Adenosyl-L-methionine + 8-Amino-7-oxononanoate <-> 7-8-Diaminononanoate + S-Adenosyl-4-methylthio-2-oxobutanoate in the cytosol. 7,8-diaminonanoate transaminase (EC 2.6.1.62), encoded by ser:SERP2395.
- ATP + CO2 + 7-8-Diaminononanoate -> Dethiobiotin + ADP + Phosphate + 3 H+ in the cytosol. 7,8-Diaminononanoate:carbon-dioxide cyclo-ligase (EC 6.3.3.3), encoded by sgl:SG1466 or ser:SERP2396.
- BIOT + ATP -> Biotinyl-5-AMP + PPi in the cytosol. Biotin:CoA ligase (AMP-forming) (EC 6.2.1.11, 6.3.4.10, 6.3.4.11), encoded by ser:SERP1026 or wci:WS105_0555.
- Apo-[carboxylase] + Biotinyl-5-AMP <-> AMP + 2 H+ + Holo-[carboxylase] in the cytosol. Biotinyl-5'-AMP:apo-[carboxylase] ligase (AMP-forming) (EC 6.3.4.10, 6.3.4.11, 6.3.4.15), encoded by ser:SERP1026 or wci:WS105_0555.

Subsystem: Biotin metabolism